# Riboflavin metabolism - Brucella abortus BER
KEGG pathway babs00740
Organism: Brucella abortus BER (Prokaryotes > Bacteria > Alphaproteobacteria > Brucella)
The steps and any description are KEGG's general ones. This genome's genes are matched to them by orthology.
Class: Metabolism > Metabolism of cofactors and vitamins

## Riboflavin biosynthesis, plants and bacteria, GTP => riboflavin/FMN/FAD (module M00125, partly present)
1) GTP => 2,5-Diamino-6-(5-phospho-D-ribosylamino)pyrimidin-4(3H)-one. GTP + 4 H2O <=> Formate + 2,5-Diamino-6-(5-phospho-D-ribosylamino)pyrimidin-4(3H)-one + 2 Orthophosphate (R00425, EC 3.5.4.25). Catalysed by 3,4-dihydroxy 2-butanone 4-phosphate synthase / GTP cyclohydrolase II: ribB (DK51_1008).
2) 2,5-Diamino-6-(5-phospho-D-ribosylamino)pyrimidin-4(3H)-one => 5-Amino-6-(5'-phosphoribosylamino)uracil. 2,5-Diamino-6-(5-phospho-D-ribosylamino)pyrimidin-4(3H)-one + H2O <=> 5-Amino-6-(5'-phosphoribosylamino)uracil + Ammonia (R03459, EC 3.5.4.26). Catalysed by diaminohydroxyphosphoribosylaminopyrimidine deaminase / 5-amino-6-(5-phosphoribosylamino)uracil reductase: ribD (DK51_689).
3) 5-Amino-6-(5'-phosphoribosylamino)uracil => 5-Amino-6-(5'-phospho-D-ribitylamino)uracil. 5-Amino-6-(5'-phospho-D-ribitylamino)uracil + NADP+ <=> 5-Amino-6-(5'-phosphoribosylamino)uracil + NADPH + H+ (R03458, EC 1.1.1.193). Catalysed by diaminohydroxyphosphoribosylaminopyrimidine deaminase / 5-amino-6-(5-phosphoribosylamino)uracil reductase: ribD.
4) 5-Amino-6-(5'-phospho-D-ribitylamino)uracil => 5-Amino-6-(1-D-ribitylamino)uracil. Reaction R07280. No gene is listed for this step.
5) New starting compound: D-Ribulose 5-phosphate => L-3,4-Dihydroxybutan-2-one 4-phosphate. D-Ribulose 5-phosphate <=> L-3,4-Dihydroxybutan-2-one 4-phosphate + Formate (R07281, EC 4.1.99.12). Catalysed by 3,4-dihydroxy 2-butanone 4-phosphate synthase / GTP cyclohydrolase II: ribB.
6) 5-Amino-6-(1-D-ribitylamino)uracil + L-3,4-Dihydroxybutan-2-one 4-phosphate => 6,7-Dimethyl-8-(D-ribityl)lumazine. 5-Amino-6-(1-D-ribitylamino)uracil + L-3,4-Dihydroxybutan-2-one 4-phosphate <=> 6,7-Dimethyl-8-(D-ribityl)lumazine + 2 H2O + Orthophosphate (R04457, EC 2.5.1.78). Catalysed by 6,7-dimethyl-8-ribityllumazine synthase: ribH2 (DK51_3111), ribH (DK51_687).
7) 6,7-Dimethyl-8-(D-ribityl)lumazine => Riboflavin. 2 6,7-Dimethyl-8-(D-ribityl)lumazine <=> Riboflavin + 5-Amino-6-(1-D-ribitylamino)uracil (R00066, EC 2.5.1.9). Catalysed by riboflavin synthase: ribE (DK51_688).
8) Riboflavin => FMN. ATP + Riboflavin <=> ADP + FMN (R00549, EC 2.7.1.26). Catalysed by riboflavin kinase / FMN adenylyltransferase: ribF (DK51_2434).
9) FMN => FAD. ATP + FMN <=> Diphosphate + FAD (R00161, EC 2.7.7.2). Catalysed by riboflavin kinase / FMN adenylyltransferase: ribF.

## Further reactions
Reduced FMN => Dimethylbenzimidazole. Reduced FMN + Oxygen <=> Dimethylbenzimidazole + D-Erythrose 4-phosphate + H2O (R09083, EC 1.13.11.79). Catalysed by 5,6-dimethylbenzimidazole synthase: bluB (DK51_2767).
Dimethylallyl phosphate + Reduced FMN => Prenylated FMNH2. Dimethylallyl phosphate + Reduced FMN <=> Prenylated FMNH2 + Orthophosphate (R11225, EC 2.5.1.129). Catalysed by flavin prenyltransferase: DK51_2345.
